Sulfur cycle - Streptococcus agalactiae 09mas018883
KEGG pathway sagm01320
Organism: Streptococcus agalactiae 09mas018883 (Prokaryotes > Bacteria > Bacilli > Streptococcus)
Derived from the reference map by orthology, which does not show that the pathway is active here.
Class: Pathway map

[Reactions]
  Hydrogen sulfide => L-Cysteine. O-Acetyl-L-serine + Hydrogen sulfide <=> L-Cysteine + Acetate (R00897, EC 2.5.1.47). Catalysed by cysteine synthase: BSA_4090.

[Modules complete in this genome]
  Cysteine biosynthesis, serine => cysteine (M00021)
